One carbon pool by folate - Brevundimonas sp. SGAir0440
KEGG pathway brev00670
Organism: Brevundimonas sp. SGAir0440 (Prokaryotes > Bacteria > Alphaproteobacteria > Brevundimonas)
Derived from the reference map by orthology, which does not show that the pathway is active here.
Class: Metabolism > Metabolism of cofactors and vitamins

## Reactions
* 5,10-Methylenetetrahydrofolate <=> 5,10-Methenyltetrahydrofolate. 5,10-Methylenetetrahydrofolate + NADP+ <=> 5,10-Methenyltetrahydrofolate + NADPH (R01220, EC 1.5.1.5). Catalysed by methylenetetrahydrofolate dehydrogenase (NADP+) / methenyltetrahydrofolate cyclohydrolase: folD (E7T10_08875).
* 5,10-Methenyltetrahydrofolate <=> 10-Formyltetrahydrofolate. 5,10-Methenyltetrahydrofolate + H2O <=> 10-Formyltetrahydrofolate + H+ (R01655, EC 3.5.4.9). Catalysed by methylenetetrahydrofolate dehydrogenase (NADP+) / methenyltetrahydrofolate cyclohydrolase: folD.
* 5-Methyltetrahydrofolate <=> Tetrahydrofolate. 5-Methyltetrahydrofolate + L-Homocysteine <=> Tetrahydrofolate + L-Methionine (R00946, EC 2.1.1.13). Catalysed by 5-methyltetrahydrofolate--homocysteine methyltransferase: metH (E7T10_08125), E7T10_08130.
* Tetrahydrofolate <=> 5,10-Methylenetetrahydrofolate. [Protein]-S8-aminomethyldihydrolipoyllysine + Tetrahydrofolate <=> Dihydrolipoylprotein + 5,10-Methylenetetrahydrofolate + Ammonia (R04125, EC 2.1.2.10). Catalysed by glycine cleavage system T protein (aminomethyltransferase): gcvT (E7T10_06465).
* 5,10-Methylenetetrahydrofolate <=> Dihydrofolate. dUMP + 5,10-Methylenetetrahydrofolate <=> Dihydrofolate + dTMP (R02101, EC 2.1.1.45). Catalysed by thymidylate synthase: E7T10_09995.
* Dihydrofolate <=> Tetrahydrofolate. Tetrahydrofolate + NAD+ <=> Dihydrofolate + NADH + H+ (R00936, EC 1.5.1.3). Catalysed by dihydrofolate reductase: E7T10_10015.
* Dihydrofolate <=> Tetrahydrofolate. Tetrahydrofolate + NADP+ <=> Dihydrofolate + NADPH + H+ (R00939, EC 1.5.1.3). Catalysed by dihydrofolate reductase: E7T10_10015.
* 5,10-Methylenetetrahydrofolate => 5-Methyltetrahydrofolate. 5-Methyltetrahydrofolate + NAD+ <=> 5,10-Methylenetetrahydrofolate + NADH + H+ (R07168, EC 1.5.1.54). Catalysed by methylenetetrahydrofolate reductase (NADH): metF (E7T10_08135).
* 5,10-Methenyltetrahydrofolate => Folinic acid. Folinic acid <=> 5,10-Methenyltetrahydrofolate + H2O (R02300, EC 2.1.2.10). Catalysed by glycine cleavage system T protein (aminomethyltransferase): gcvT.
* Folinic acid => 5,10-Methenyltetrahydrofolate. ATP + Folinic acid + H+ <=> ADP + Orthophosphate + 5,10-Methenyltetrahydrofolate (R02301, EC 6.3.3.2). Catalysed by 5-formyltetrahydrofolate cyclo-ligase: E7T10_13865.
* 5,10-Methenyltetrahydrofolate => Tetrahydrofolate. 5'-Phosphoribosylglycinamide + 5,10-Methenyltetrahydrofolate + H2O <=> 5'-Phosphoribosyl-N-formylglycinamide + Tetrahydrofolate (R04326, EC 2.1.2.2). Catalysed by phosphoribosylglycinamide formyltransferase 1: E7T10_07845.
* 10-Formyltetrahydrofolate => Tetrahydrofolate. L-Methionyl-tRNA + 10-Formyltetrahydrofolate <=> Tetrahydrofolate + N-Formylmethionyl-tRNA (R03940, EC 2.1.2.9). Catalysed by methionyl-tRNA formyltransferase: E7T10_02965.
* 10-Formyltetrahydrofolate <=> Tetrahydrofolate. 10-Formyltetrahydrofolate + 5'-Phosphoribosylglycinamide <=> Tetrahydrofolate + 5'-Phosphoribosyl-N-formylglycinamide (R04325, EC 2.1.2.2). Catalysed by phosphoribosylglycinamide formyltransferase 1: E7T10_07845.
* 10-Formyltetrahydrofolate <=> Tetrahydrofolate. 10-Formyltetrahydrofolate + 1-(5'-Phosphoribosyl)-5-amino-4-imidazolecarboxamide <=> Tetrahydrofolate + 1-(5'-Phosphoribosyl)-5-formamido-4-imidazolecarboxamide (R04560, EC 2.1.2.3). Catalysed by phosphoribosylaminoimidazolecarboxamide formyltransferase / IMP cyclohydrolase: purH (E7T10_02170).
* Folate => Tetrahydrofolate. Tetrahydrofolate + 2 NAD+ <=> Folate + 2 NADH + 2 H+ (R00937, EC 1.5.1.3). Catalysed by dihydrofolate reductase: E7T10_10015.
* Folate => Tetrahydrofolate. Tetrahydrofolate + 2 NADP+ <=> Folate + 2 NADPH + 2 H+ (R00940, EC 1.5.1.3). Catalysed by dihydrofolate reductase: E7T10_10015.
* Folate <=> Dihydrofolate. Dihydrofolate + NAD+ <=> Folate + NADH + H+ (R02235, EC 1.5.1.3). Catalysed by dihydrofolate reductase: E7T10_10015.
* Folate <=> Dihydrofolate. Dihydrofolate + NADP+ <=> Folate + NADPH + H+ (R02236, EC 1.5.1.3). Catalysed by dihydrofolate reductase: E7T10_10015.

## Modules complete in this genome
* Methionine degradation (M00035)
* Cysteine biosynthesis, homocysteine + serine => cysteine (M00338)
* Glycine cleavage system (M00621)
